Transport, extracellular in Veillonella montpellierensis DSM 17217
Subsystem of EMBL GEMs Veillonella montpellierensis DSM 17217, a genome-scale metabolic model of Veillonella montpellierensis DSM 17217. It holds 38 reactions and 23 genes.
The model file names no subsystems; reactions are grouped by the subsystem or pathway that their identifiers have in BiGG, VMH, KEGG or MetaCyc, so a group may be only a fragment of its pathway.

reaction | equation | compartment | EC | gene rule | PMID
4 aminobutyrate reversible transport in via proton symport | 4-Aminobutanoate [extracellular space] + H+ [extracellular space] ⇌ 4-Aminobutanoate [cytosol] + H+ [cytosol] | several | - | - | -
Acetaldehyde reversible transport | Acetaldehyde [extracellular space] ⇌ Acetaldehyde [cytosol] | several | - | none (spontaneous) | -
N-acetylneuraminate proton symport | N-Acetylneuraminate [extracellular space] + H+ [extracellular space] → N-Acetylneuraminate [cytosol] + H+ [cytosol] | several | - | WP_028258291.1 | -
L alanine reversible transport via proton symport | L-Alanine [extracellular space] + H+ [extracellular space] ⇌ L-Alanine [cytosol] + H+ [cytosol] | several | - | WP_028258263.1 | -
L arganine reversible transport via proton symport | L-Arginine [extracellular space] + H+ [extracellular space] → L-Arginine [cytosol] + H+ [cytosol] | several | - | WP_028258067.1 | -
L-asparate transport via proton symport (3 H) | L-Aspartate [extracellular space] + 3 H+ [extracellular space] → L-Aspartate [cytosol] + 3 H+ [cytosol] | several | - | WP_028256937.1 | -
Lysine/Cadaverine antiporter | 1,5-Diaminopentane [cytosol] + H+ [extracellular space] + L-Lysine [extracellular space] → H+ [cytosol] + L-Lysine [cytosol] + 1,5-Diaminopentane [extracellular space] | several | - | - | -
CO2 transporter via diffusion | CO2 [extracellular space] ⇌ CO2 [cytosol] | several | - | none (spontaneous) | -
D lactate transport via proton symport | H+ [extracellular space] + D-Lactate [extracellular space] ⇌ H+ [cytosol] + D-Lactate [cytosol] | several | - | WP_028258120.1 | -
Deoxyribose transport via ABC system | ATP [cytosol] + H2O [cytosol] + Deoxyribose [extracellular space] → ADP [cytosol] + H+ [cytosol] + Phosphate [cytosol] + Deoxyribose [cytosol] | several | - | WP_028257911.1 and WP_028257912.1 and WP_028257913.1 and WP_028257914.1 | -
Ethanolamine transport via diffusion  extracellular | Ethanolamine [extracellular space] ⇌ Ethanolamine [cytosol] | several | - | - | -
Fumarate transport via proton symport (3 H) | Fumarate [extracellular space] + 3 H+ [extracellular space] → Fumarate [cytosol] + 3 H+ [cytosol] | several | - | WP_028256937.1 or WP_028257826.1 | -
Glycolate transport via proton symport, reversible | Glycolate [extracellular space] + H+ [extracellular space] ⇌ Glycolate [cytosol] + H+ [cytosol] | several | - | - | -
Glycine reversible transport via proton symport | Glycine [extracellular space] + H+ [extracellular space] ⇌ Glycine [cytosol] + H+ [cytosol] | several | - | WP_028258275.1 | -
Guanine reversible transport via proton symport | Guanine [extracellular space] + H+ [extracellular space] → Guanine [cytosol] + H+ [cytosol] | several | - | WP_028258274.1 | -
H2O transport via diffusion | H2O [extracellular space] ⇌ H2O [cytosol] | several | - | none (spontaneous) | -
H2St | Hydrogen sulfide [extracellular space] ⇌ Hydrogen sulfide [cytosol] | several | - | none (spontaneous) | -
HCO3 NAt | Sodium [extracellular space] + Bicarbonate [extracellular space] ⇌ Bicarbonate [cytosol] + Sodium [cytosol] | several | - | - | -
Hypoxanthine reversible transport via proton symport | H+ [extracellular space] + Hypoxanthine [extracellular space] → H+ [cytosol] + Hypoxanthine [cytosol] | several | - | WP_028258274.1 | -
Potassium reversible transport  via proton symport | H+ [extracellular space] + Potassium [extracellular space] → H+ [cytosol] + Potassium [cytosol] | several | - | WP_028257448.1 or WP_028257851.1 or (WP_028257851.1 and WP_028257852.1) | -
L lysine reversible transport via proton symport | H+ [extracellular space] + L-Lysine [extracellular space] → H+ [cytosol] + L-Lysine [cytosol] | several | - | WP_028257880.1 | -
Malate transport via proton symport (3 H) | 3 H+ [extracellular space] + L-Malate [extracellular space] → 3 H+ [cytosol] + L-Malate [cytosol] | several | - | WP_028256937.1 | -
D mannose transport in via proton symport | H+ [extracellular space] + D-Mannose [extracellular space] → H+ [cytosol] + D-Mannose [cytosol] | several | - | WP_028258291.1 | -
Nicotinic acid transport | Nicotinate [extracellular space] → Nicotinate [cytosol] | several | - | - | -
Ammonia reversible transport | Ammonium [extracellular space] ⇌ Ammonium [cytosol] | several | - | none (spontaneous) | -
O2 transport  diffusion | O2 [extracellular space] ⇌ O2 [cytosol] | several | - | none (spontaneous) | -
Phosphate reversible transport via symport | H+ [extracellular space] + Phosphate [extracellular space] ⇌ H+ [cytosol] + Phosphate [cytosol] | several | - | WP_028257830.1 | -
L proline reversible transport via proton symport | H+ [extracellular space] + L-Proline [extracellular space] ⇌ H+ [cytosol] + L-Proline [cytosol] | several | - | WP_028257778.1 | -
Na+/Proline-L symporter | Sodium [extracellular space] + L-Proline [extracellular space] → Sodium [cytosol] + L-Proline [cytosol] | several | - | WP_028257778.1 | -
Putrescine/ornithine antiporter | Ornithine [cytosol] + Putrescine [extracellular space] ⇌ Putrescine [cytosol] + Ornithine [extracellular space] | several | - | WP_028258193.1 | -
Putrescine transport in via proton symport, reversible | H+ [extracellular space] + Putrescine [extracellular space] → H+ [cytosol] + Putrescine [cytosol] | several | - | WP_028258193.1 | -
L-serine via sodium symport | Sodium [extracellular space] + L-Serine [extracellular space] → Sodium [cytosol] + L-Serine [cytosol] | several | - | WP_028257849.1 | -
SO4t4 2 | 2 Sodium [extracellular space] + Sulfate [extracellular space] → 2 Sodium [cytosol] + Sulfate [cytosol] | several | - | WP_028257140.1 | -
Spermidine transport out via proton antiport | Spermidine [cytosol] + H+ [extracellular space] → H+ [cytosol] + Spermidine [extracellular space] | several | - | - | -
L-threonine  via sodium symport | Sodium [extracellular space] + L-Threonine [extracellular space] → Sodium [cytosol] + L-Threonine [cytosol] | several | - | WP_028257849.1 | -
Citrate transport via succinate antiport | Succinate [cytosol] + Citrate [extracellular space] → Citrate [cytosol] + Succinate [extracellular space] | several | - | WP_028257759.1 | -
Succintate transport via proton symport (3 H) | 3 H+ [extracellular space] + Succinate [extracellular space] → 3 H+ [cytosol] + Succinate [cytosol] | several | - | WP_028256937.1 | -
Succinate transport via proton symport | H+ [extracellular space] + Succinate [extracellular space] ⇌ H+ [cytosol] + Succinate [cytosol] | several | - | WP_028257186.1 | -

Genes: WP_028258291.1, WP_028258263.1, WP_028258067.1, WP_028256937.1, WP_028257759.1, WP_028258120.1, WP_028257911.1, WP_028257912.1, WP_028257913.1, WP_028257914.1, WP_028257826.1, WP_028258275.1, WP_028258274.1, WP_028257448.1, WP_028257851.1, WP_028257852.1, WP_028257880.1, WP_028257830.1, WP_028257778.1, WP_028258193.1, WP_028257849.1, WP_028257140.1, WP_028257186.1